One subsystem of AGORA2 Cronobacter sakazakii 2151, a genome-scale metabolic model of Cronobacter sakazakii 2151, version 2.01: 4 reactions and 6 genes.

1. Adenine Phosphoribosyltransferase, EC 2.4.2.7, 2.4.2.8
   Adenine + 5-Phospho-alpha-D-ribose 1-diphosphate => AMP + Diphosphate  (cytosol)
   Genes: apt [WP_004386902.1] or UOI_RS0107460

2. Guanine Phosphoribosyltransferase, EC 2.4.2.22, 2.4.2.7, 2.4.2.8
   Guanine + 5-Phospho-alpha-D-ribose 1-diphosphate => GMP + Diphosphate  (cytosol)
   Genes: UOI_RS0106000 or UOI_RS0106420

3. Hypoxanthine Phosphoribosyltransferase (Hypoxanthine), EC 2.4.2.8
   Hypoxanthine + 5-Phospho-alpha-D-ribose 1-diphosphate => IMP + Diphosphate  (cytosol)
   Genes: UOI_RS0106000

4. uracil phosphoribosyltransferase, EC 2.4.2.9
   5-Phospho-alpha-D-ribose 1-diphosphate + uracil => Diphosphate + UMP  (cytosol)
   Genes: (upp [WP_007763150.1] or UOI_RS0116365) and unknown gene

Genes: apt, UOI_RS0107460, UOI_RS0106000, UOI_RS0106420, upp, UOI_RS0116365

Subsystem: Nucleotide salvage pathway